One subsystem of Model Exported from COBRA Toolbox (emilpaulitz/PCM), a genome-scale metabolic model of an organism or community that the file does not name: 20 reactions and 12 genes.

1. CBP synthase, EC 6.3.5.5
   H2O, water + 2 Adenosine 5-triphosphate + Glutamine + Bicarbonate + 3.20594 prot_G00238 + 1.25706 prot_G00826 => 2 Adenosine 5-diphosphate + Orthophosphate + Glutamate + 2 H+, proton + Carbamoyl phosphate  (chloroplast)
   Genes: ATCol_0_1G36130 and ATCol_0_3G35660
   Rhea 18633, 18634; KEGG R00575; MetaNetX MNXR96485

2. ATP:N-acetyl-L-glutamate 5-phosphotransferase (reversible), EC 2.7.2.8
   Adenosine 5-diphosphate + N-Acetyl-L-glutamate 5-phosphate + 0.04492 prot_G00807 => Adenosine 5-triphosphate + H+, proton + N-Acetyl-L-glutamate  (chloroplast)
   Genes: ATCol_0_3G51270
   Rhea 14629, 14630; KEGG R02649; MetaNetX MNXR95256

3. Gln synthetase, EC 6.3.1.2
   Adenosine 5-triphosphate + Glutamate + Ammonia + 1.55063 prot_G01209 => Adenosine 5-diphosphate + Orthophosphate + Glutamine + H+, proton  (chloroplast)
   Genes: ATCol_0_5G34880
   Rhea 16169, 16170; KEGG R00253; MetaNetX MNXR100024

4. acetyl-CoA:L-glutamate N-acetyltransferase, EC 2.3.1.1
   [FA0705] CoA 2:0 [Acetyl coenzyme A] + Glutamate + H+, proton + 23.9241 prot_Q84JF4 => N-Acetyl-L-glutamate + CoA  (chloroplast)
   Genes: At2g22910
   Rhea 24292, 24293; KEGG R00259; MetaNetX MNXR190531

5. acetyl-CoA:L-glutamate N-acetyltransferase (reversible), EC 2.3.1.1
   N-Acetyl-L-glutamate + CoA + 23.9241 prot_Q84JF4 => [FA0705] CoA 2:0 [Acetyl coenzyme A] + Glutamate + H+, proton  (chloroplast)
   Genes: At2g22910
   Rhea 24292, 24293; KEGG R00259; MetaNetX MNXR190531

6. acetyl-CoA:L-glutamate N-acetyltransferase, EC 2.3.1.1
   [FA0705] CoA 2:0 [Acetyl coenzyme A] + Glutamate + H+, proton + 17.3483 prot_Q9ZUR7 => N-Acetyl-L-glutamate + CoA  (chloroplast)
   Genes: At2g37500
   Rhea 24292, 24293; KEGG R00259; MetaNetX MNXR190531

7. acetyl-CoA:L-glutamate N-acetyltransferase (reversible), EC 2.3.1.1
   N-Acetyl-L-glutamate + CoA + 17.3483 prot_Q9ZUR7 => [FA0705] CoA 2:0 [Acetyl coenzyme A] + Glutamate + H+, proton  (chloroplast)
   Genes: At2g37500
   Rhea 24292, 24293; KEGG R00259; MetaNetX MNXR190531

8. acetyl-CoA:L-glutamate N-acetyltransferase, EC 2.3.1.1
   [FA0705] CoA 2:0 [Acetyl coenzyme A] + Glutamate + H+, proton + 24.0011 prot_B5X4Z4 => N-Acetyl-L-glutamate + CoA  (chloroplast)
   Genes: At4g37670
   Rhea 24292, 24293; KEGG R00259; MetaNetX MNXR190531

9. acetyl-CoA:L-glutamate N-acetyltransferase (reversible), EC 2.3.1.1
   N-Acetyl-L-glutamate + CoA + 24.0011 prot_B5X4Z4 => [FA0705] CoA 2:0 [Acetyl coenzyme A] + Glutamate + H+, proton  (chloroplast)
   Genes: At4g37670
   Rhea 24292, 24293; KEGG R00259; MetaNetX MNXR190531

10. N2-Acetyl-L-ornithine:L-glutamate N-acetyltransferase, EC 2.3.1.35
   Glutamate + H+, proton + N-Acetylornithine + 0.448643 prot_standard => L-Ornithine + N-Acetyl-L-glutamate  (chloroplast)
   Rhea 15349, 15350; KEGG R02282; MetaNetX MNXR102221

11. Carbamoyl-phosphate:L-ornithine carbamoyltransferase, EC 2.1.3.3
   L-Ornithine + Carbamoyl phosphate + 0.0126741 prot_G00041 => Orthophosphate + L-Citrulline  (chloroplast)
   Genes: ATCol_0_1G66160
   Rhea 19513, 19514; KEGG R01398; MetaNetX MNXR102137

12. Carbamoyl-phosphate:L-ornithine carbamoyltransferase (reversible), EC 2.1.3.3
   Orthophosphate + L-Citrulline + 0.105617 prot_G00041 => L-Ornithine + Carbamoyl phosphate  (chloroplast)
   Genes: ATCol_0_1G66160
   Rhea 19513, 19514; KEGG R01398; MetaNetX MNXR102137

13. L-Citrulline:L-aspartate ligase (AMP-forming), EC 6.3.4.5
   Adenosine 5-triphosphate + Aspartate + L-Citrulline + 0.723137 prot_G01112 => Adenosine 5-monophosphate + Diphosphate, Pyrophosphate + N-(L-Arginino)succinate  (chloroplast)
   Genes: ATCol_0_4G36200
   Rhea 10932, 10933; KEGG R01954; MetaNetX MNXR138060

14. 2-(Nomega-L-arginino)succinate arginine-lyase (fumarate-forming), EC 4.3.2.1
   N-(L-Arginino)succinate + 0.00456598 prot_G01394 => L-Arginine + 2 H+, proton + Fumarate  (chloroplast)
   Genes: ATCol_0_5G18740
   Rhea 24020, 24021; KEGG R01086; MetaNetX MNXR138059

15. 2-(Nomega-L-arginino)succinate arginine-lyase (fumarate-forming) (reversible), EC 4.3.2.1
   L-Arginine + 2 H+, proton + Fumarate + 0.00456598 prot_G01394 => N-(L-Arginino)succinate  (chloroplast)
   Genes: ATCol_0_5G18740
   Rhea 24020, 24021; KEGG R01086; MetaNetX MNXR138059

16. N2-Acetyl-L-ornithine:2-oxoglutarate aminotransferase, EC 2.6.1.11
   alpha-Ketoglutarate, 2-Oxoglutarate + H+, proton + N-Acetylornithine + 7.26935 prot_G00138 => Glutamate + N-Acetyl-L-glutamate 5-semialdehyde  (chloroplast)
   Genes: ATCol_0_1G71000
   Rhea 18049, 18050; KEGG R02283; MetaNetX MNXR95388

17. N2-Acetyl-L-ornithine:2-oxoglutarate aminotransferase (reversible), EC 2.6.1.11
   Glutamate + N-Acetyl-L-glutamate 5-semialdehyde + 7.26935 prot_G00138 => alpha-Ketoglutarate, 2-Oxoglutarate + H+, proton + N-Acetylornithine  (chloroplast)
   Genes: ATCol_0_1G71000
   Rhea 18049, 18050; KEGG R02283; MetaNetX MNXR95388

18. ATP:N-acetyl-L-glutamate 5-phosphotransferase, EC 2.7.2.8
   Adenosine 5-triphosphate + H+, proton + N-Acetyl-L-glutamate + 0.04492 prot_G00807 => Adenosine 5-diphosphate + N-Acetyl-L-glutamate 5-phosphate  (chloroplast)
   Genes: ATCol_0_3G51270
   Rhea 14629, 14630; KEGG R02649; MetaNetX MNXR95256

19. N-acetyl-L-glutamate-5-semialdehyde:NADP+ 5-oxidoreductase (phosphrylating) (reversible), EC 1.2.1.38
   NADPH + N-Acetyl-L-glutamate 5-phosphate + 6.93603 prot_G00490 => NADP+ + Orthophosphate + H+, proton + N-Acetyl-L-glutamate 5-semialdehyde  (chloroplast)
   Genes: ATCol_0_2G25780
   Rhea 21588, 21589; KEGG R03443; MetaNetX MNXR95530

20. N-acetyl-L-glutamate-5-semialdehyde:NADP+ 5-oxidoreductase (phosphrylating), EC 1.2.1.38
   NADP+ + Orthophosphate + H+, proton + N-Acetyl-L-glutamate 5-semialdehyde + 6.93603 prot_G00490 => NADPH + N-Acetyl-L-glutamate 5-phosphate  (chloroplast)
   Genes: ATCol_0_2G25780
   Rhea 21588, 21589; KEGG R03443; MetaNetX MNXR95530

Subsystem: MetaCyc:L-arginine biosynthesis II (acetyl cycle)